A KEGG organism pathway
Organism: Cutibacterium acnes TypeIA2 P.acn17 (Prokaryotes > Bacteria > Actinomycetota > Cutibacterium)
Derived from the reference map by orthology, which does not show that the pathway is active here.

[Reactions]
  UDP-glucose => UDP-glucuronate. UDP-glucose + H2O + 2 NAD+ <=> UDP-glucuronate + 2 NADH + 2 H+ (R00286, EC 1.1.1.22). Catalysed by UDPglucose 6-dehydrogenase: TIA2EST22_02975.
  D-Glucose 1-phosphate => dTDP-glucose. dTTP + D-Glucose 1-phosphate <=> Diphosphate + dTDP-glucose (R02328, EC 2.7.7.24). Catalysed by glucose-1-phosphate thymidylyltransferase: TIA2EST22_11220.
  UDP-2-acetamido-3-amino-2,3-dideoxy-alpha-D-glucuronate => UDP-2,3-diacetamido-2,3-dideoxy-alpha-D-glucuronate. Acetyl-CoA + UDP-2-acetamido-3-amino-2,3-dideoxy-alpha-D-glucuronate <=> CoA + UDP-2,3-diacetamido-2,3-dideoxy-alpha-D-glucuronate (R10100, EC 2.3.1.201). Catalysed by UDP-2-acetamido-3-amino-2,3-dideoxy-glucuronate N-acetyltransferase: TIA2EST22_00675.
  UDP-N-acetyl-alpha-D-glucosamine <=> UDP-N-acetyl-D-mannosamine (R00420, EC 5.1.3.14). Catalysed by UDP-N-acetylglucosamine 2-epimerase (non-hydrolysing): TIA2EST22_00745.
  D-Mannose 1-phosphate <=> GDP-mannose. GTP + D-Mannose 1-phosphate <=> Diphosphate + GDP-mannose (R00885, EC 2.7.7.13). Catalysed by mannose-1-phosphate guanylyltransferase: TIA2EST22_08320.
  D-Glucose 1-phosphate <=> UDP-glucose. UTP + D-Glucose 1-phosphate <=> Diphosphate + UDP-glucose (R00289, EC 2.7.7.9). Catalysed by UTP--glucose-1-phosphate uridylyltransferase: TIA2EST22_02435.
  N-Acetyl-alpha-D-glucosamine 1-phosphate => UDP-N-acetyl-alpha-D-glucosamine. UTP + N-Acetyl-alpha-D-glucosamine 1-phosphate <=> Diphosphate + UDP-N-acetyl-alpha-D-glucosamine (R00416, EC 2.7.7.23). Catalysed by bifunctional UDP-N-acetylglucosamine pyrophosphorylase / glucosamine-1-phosphate N-acetyltransferase: TIA2EST22_02650.

[Other genes on the map]
  TIA2EST22_00330: UDP-glucose 4-epimerase [K01784; EC 5.1.3.2]
  TIA2EST22_02230: mannose-6-phosphate isomerase, class I [K01809; EC 5.3.1.8]
  TIA2EST22_00050: mannose-6-phosphate isomerase, class I [K01809; EC 5.3.1.8]
  TIA2EST22_08460: phosphoglucomutase/phosphomannomutase, alpha/beta/alpha domain II [K01840; EC 5.4.2.8]

[Compounds on the reference map, across all species]
UDP-glucose; UDP-N-acetyl-alpha-D-glucosamine; UDP-alpha-D-galactose; D-Fructose 6-phosphate; GDP-mannose; D-Glucose 1-phosphate; CMP-N-acetylneuraminate; UDP-glucuronate; UDP-N-acetyl-D-galactosamine; N-Acetylneuraminate; D-Mannose 6-phosphate; GDP-L-fucose; CDP-glucose; UDP-D-galacturonate; D-Mannose 1-phosphate; N-Acetyl-D-mannosamine; dTDP-4-dehydro-beta-L-rhamnose; dTDP-glucose; UDP-N-acetyl-D-mannosamine; CDP-4-dehydro-6-deoxy-D-glucose; GDP-4-dehydro-6-deoxy-D-mannose; CDP-abequose; UDP-L-iduronate; GDP-6-deoxy-D-talose; GDP-6-deoxy-D-mannose; dTDP-6-deoxy-beta-L-talose; dTDP-L-rhamnose; CDP-3,6-dideoxy-D-glucose; CDP-3,6-dideoxy-D-mannose; UDP-alpha-D-galactofuranose; dTDP-4-amino-4,6-dideoxy-D-glucose; CDP-4-dehydro-3,6-dideoxy-D-glucose; dTDP-4-amino-4,6-dideoxy-D-galactose; N-Acetyl-alpha-D-glucosamine 1-phosphate; UDP-N-acetyl-2-amino-2-deoxy-D-glucuronate; UDP-2-acetamido-4-dehydro-2,6-dideoxyglucose; UDP-2-acetamido-4-amino-2,4,6-trideoxy-alpha-D-glucose; dTDP-4-acetamido-4,6-dideoxy-D-glucose; UDP-N-acetyl-D-mannosaminouronate; dTDP-D-fucose; dTDP-4-oxo-6-deoxy-D-glucose; dTDP-3-oxo-6-deoxy-D-glucose; dTDP-3-amino-3,6-dideoxy-D-glucose; UDP-N-acetyl-D-galactosaminuronic acid; CDP-4-dehydro-3,6-dideoxy-D-glucose epimer; CDP-ascarylose; UDP-2,3-diacetamido-2,3-dideoxy-alpha-D-glucuronate; UDP-2,3-diacetamido-2,3-dideoxy-alpha-D-mannuronate; UDP-2-acetamido-2,6-dideoxy-beta-L-arabino-hexos-4-ulose; dTDP-3-amino-3,6-dideoxy-alpha-D-galactopyranose; dTDP-3-dehydro-6-deoxy-alpha-D-galactopyranose; UDP-4-amino-4,6-dideoxy-N-acetyl-beta-L-altrosamine; UDP-2,4-bis(acetamido)-2,4,6-trideoxy-beta-L-altropyranose; 2,4-Bis(acetamido)-2,4,6-trideoxy-beta-L-altropyranose; Pseudaminic acid; CMP-pseudaminic acid; dTDP-3-acetamido-3,6-dideoxy-alpha-D-galactopyranose; UDP-2-acetamido-3-amino-2,3-dideoxy-alpha-D-glucuronate; UDP-2-acetamido-2-deoxy-alpha-D-ribo-hex-3-uluronate; dTDP-4-acetamido-4,6-dideoxy-alpha-D-galactose; GDP-4-dehydro-3,6-dideoxy-alpha-D-mannose; GDP-beta-L-colitose; GDP-4-amino-4,6-dideoxy-alpha-D-mannose; GDP-4-acetamido-4,6-dideoxy-alpha-D-mannose; dTDP-alpha-D-fucofuranose; UDP-2-acetamido-2,6-dideoxy-beta-L-talose; UDP-2-acetamido-2,6-dideoxy-beta-L-lyxo-4-hexulose; UDP-N-acetyl-beta-L-fucosamine; UDP-2-acetamido-2-deoxy-alpha-D-galacturonamide; UDP-2,3-dideoxy-2-acetamido-3-acetamidino-alpha-D-mannuronic acid; UDP-2-acetamido-4-(D-alanylamino)-2,4,6-trideoxy-alpha-D-glucopyranose; UDP-2-acetamido-4-(D-alanylamino)-2,4,6-trideoxy-alpha-D-mannopyranose; 2-Acetamido-4-(D-alanylamino)-2,4,6-trideoxy-D-mannopyranose; 5-N-Acetyl-7-N-(D-alanyl)-legionaminic acid; CMP-5-N-acetyl-7-N-(D-alanyl)-legionaminic acid; UDP-2,4-diacetamido-2,4,6-trideoxy-beta-L-idose; UDP-2,4-diacetamido-2,4,6-trideoxy-beta-L-gulose; 2,4-Diacetamido-2,4,6-trideoxy-beta-L-gulose; 5,7-Diacetamido-3,5,7,9-tetradeoxy-L-glycero-D-galacto-non-2-ulosonic acid; CMP-5,7-diacetamido-3,5,7,9-tetradeoxy-L-glycero-D-galacto-non-2-ulosonic acid; dTDP-3-acetamido-3,6-dideoxy-alpha-D-glucose; UDP-2-acetamido-2,6-dideoxy-beta-L-mannose; UDP-2-acetamido-2,6-dideoxy-beta-L-glucose; UDP-2-acetamido-2,6-dideoxy-alpha-D-galactose; UDP-2-acetamido-2,6-dideoxy-alpha-D-glucose; UDP-2,6-dideoxy-2-acetamidino-beta-L-galactose; UDP-4-amino-4,6-dideoxy-N-acetyl-beta-L-idosamine; GDP-N-formyl-alpha-D-perosamine; UDP-2-acetamido-4-amino-2,4,6-trideoxy-D-galactose; UDP-2-acetamido-2-deoxy-L-altruronic acid

The pathway described above: O-Antigen nucleotide sugar biosynthesis - Cutibacterium acnes TypeIA2 P.acn17
KEGG pathway pav00541
Class: Metabolism > Glycan biosynthesis and metabolism

The O-antigen is a repetitive glycan polymer with a repeat unit of two to six sugar residues, and comprises the outermost and immunogenic domain of the lipopolysaccharide (map00540). Most of the sugar residues are derived from nucleotide sugars and the genes for their biosynthesis seem to be well conserved among Gram-negative bacterial species. They include UDP-sugars synthesized from Glc-1P via UDP-Glc or from GlcNAc-1P via UDP-GlcNAc, GDP-sugars synthesized from Fru-6P via GDP-Man, and dTDP-sugars and CDP-sugars synthesized from Glc-1P via dTDP-Glc and CDP-Glc, respectively. CMP-sugars are also synthesized from UDP-GlcNAc. The O-antigen nucleotide sugar biosynthesis genes often form gene clusters with glycosyltransferase genes and other processing genes such as for translocation and polymerization.

[Related pathways]
  Amino sugar and nucleotide sugar metabolism
